Results_151006_Aerobic_0.25_iMM904_NADcorrected_1127_FTHFLm_Rintala_Aerobic (tlawrence3/Tasmanian-Devil): Cofactor and Prosthetic Group Biosynthesis
Organism: Saccharomyces cerevisiae S288C
32 reactions and 22 genes.
The model file names no subsystems; reactions are grouped by the subsystem or pathway that their identifiers have in BiGG, VMH, KEGG or MetaCyc, so a group may be only a fragment of its pathway.

reaction | equation | compartment | EC | gene rule | PMID
Chorismate pyruvate lyase | chorismate → 4_Hydroxybenzoate + Pyruvate | cytosol | 4.1.3.40 | - | -
3,4-Dihydroxy-2-butanone-4-phosphate synthase | D Ribulose 5 phosphate → 3 4 dihydroxy 2 butanone 4 phosphate + Formate + H | cytosol | 4.1.99.12 | RIB3 [YDR487C] | -
Riboflavin synthase | 4 1 D Ribitylamino 5 aminouracil + 3 4 dihydroxy 2 butanone 4 phosphate → 6 7 Dimethyl 8 1 D ribityl lumazine + 2 H2O + Phosphate | cytosol | 2.5.1.78, 2.5.1.9 | RIB4 [YOL143C] | -
Riboflavin synthase | 2 6 7 Dimethyl 8 1 D ribityl lumazine → 4 1 D Ribitylamino 5 aminouracil + Riboflavin | cytosol | 2.5.1.9 | RIB5 [YBR256C] | -
Riboflavin kinase | ATP + Riboflavin → ADP + FMN + H | cytosol | 2.7.1.26 | FMN1 [YDR236C] | -
FMN adenylyltransferase | ATP + FMN + H → FAD + Diphosphate | cytosol | 2.7.7.2 | FAD1 [YDL045C] | -
Dihydrofolate synthase | ATP + Dihydropteroate + L_Glutamate → ADP + 7 8 Dihydrofolate + H + Phosphate | cytosol | 6.3.2.12, 6.3.2.17 | - | -
Gamma-glutamylcysteine synthetase | ATP + L_Cysteine + L_Glutamate → ADP + gamma L Glutamyl L cysteine + H + Phosphate | cytosol | 6.3.2.2 | GSH1 [YJL101C] | -
Glutathione synthetase | ATP + gamma L Glutamyl L cysteine + Glycine → ADP + Reduced_glutathione + H + Phosphate | cytosol | 6.3.2.3 | GSH2 [YOL049W] | -
GTP cyclohydrolase I | GTP + H2O → 2 Amino 4 hydroxy 6 erythro 1 2 3 trihydroxypropyl dihydropteridine triphosphate + Formate + H | cytosol | 3.5.4.16 | FOL2 [YGR267C] | -
Dihydroneopterin triphosphate pyrophosphatase | 2 Amino 4 hydroxy 6 erythro 1 2 3 trihydroxypropyl dihydropteridine triphosphate + H2O → Dihydroneopterin_monophosphate + H + Diphosphate | cytosol | 3.6.1.67 | - | -
Dihydroneopterin monophosphate dephosphorylase | Dihydroneopterin_monophosphate + H2O → Dihydroneopterin + Phosphate | cytosol | 3.6.1, 3.6.1.- | GET3 [YDL100C] | -
Isopentenyl-diphosphate D-isomerase | Isopentenyl_diphosphate ⇌ Dimethylallyl_diphosphate | cytosol | 5.3.3.2 | IDI1 [YPL117C] | -
Dimethylallyltranstransferase | Dimethylallyl_diphosphate + Isopentenyl_diphosphate → Geranyl_diphosphate + Diphosphate | cytosol | 2.5.1.1 | ERG20 [YJL167W] | -
Geranyltranstransferase | Geranyl_diphosphate + Isopentenyl_diphosphate → Farnesyl_diphosphate + Diphosphate | cytosol | 2.5.1.10 | ERG20 [YJL167W] | -
NAD kinase | ATP + NAD+ → ADP + H + NADP+ | cytosol | 2.7.1.23 | UTR1 [YJR049C] or YEF1 [YEL041W] or POS5 [YPL188W] | -
NADP phosphatase | H2O + NADP+ → NAD+ + Phosphate | cytosol | 3.1.3.-, 3.1.3.1, 3.1.3.2 | - | -
NAD synthase (nh3) | ATP + Deamino_NAD + Ammonium → AMP + H + NAD+ + Diphosphate | cytosol | 6.3.1.5, 6.3.5.1 | QNS1 [YHR074W] | -
Nicotinate-nucleotide diphosphorylase (carboxylating) | 2 H + 5 Phospho alpha D ribose 1 diphosphate + Quinolinate → CO2 + Nicotinate D ribonucleotide + Diphosphate | cytosol | 2.4.2.19 | BNA6 [YFR047C] | -
Pyrimidine phosphatase | 5 Amino 6 5 phosphoribitylamino uracil + H2O → 4 1 D Ribitylamino 5 aminouracil + Phosphate | cytosol | 3.1.3.-, 3.1.3.104 | - | -
Pantothenate kinase | ATP + R Pantothenate → D 4 Phosphopantothenate + ADP + H | cytosol | 2.7.1.33 | CAB1 [YDR531W] | -
Phosphopantothenate-cysteine ligase | D 4 Phosphopantothenate + CTP + L_Cysteine → N R 4 Phosphopantothenoyl L cysteine + CMP + H + Diphosphate | cytosol | 6.3.2.5 | - | -
Phosphopantothenoylcysteine decarboxylase | N R 4 Phosphopantothenoyl L cysteine + H → CO2 + Pantetheine 4 phosphate | cytosol | 4.1.1.36 | - | -
Pantetheine-phosphate adenylyltransferase | ATP + H + Pantetheine 4 phosphate → Dephospho_CoA + Diphosphate | cytosol | 2.7.7.3 | - | -
Dephospho-CoA kinase | ATP + Dephospho_CoA → ADP + Coenzyme_A + H | cytosol | 2.7.1.24 | - | -
Porphobilinogen synthase | 2 5 Amino 4 oxopentanoate → 2 H2O + H + Porphobilinogen | cytosol | 4.2.1.24 | HEM2 [YGL040C] | -
Hydroxymethylbilane synthase | H2O + 4 Porphobilinogen → Hydroxymethylbilane + 4 Ammonium | cytosol | 2.5.1.61, 4.3.1.8 | HEM3 [YDL205C] | -
Uroporphyrinogen-III synthase | Hydroxymethylbilane → H2O + Uroporphyrinogen_III | cytosol | 4.2.1.75 | HEM4 [YOR278W] | -
Uroporphyrinogen decarboxylase (uroporphyrinogen III) | 4 H + Uroporphyrinogen_III → 4 CO2 + Coproporphyrinogen_III | cytosol | 4.1.1.37 | HEM12 [YDR047W] | -
Coproporphyrinogen oxidase (O2 required) | Coproporphyrinogen_III + 2 H + O2 → 2 CO2 + 2 H2O + Protoporphyrinogen_IX | cytosol | 1.3.3.3 | HEM13 [YDR044W] | -
Hypothetical enyme | H2O + Pyridoxamine 5 phosphate → Phosphate + Pyridoxamine | cytosol | 3.1.3.74 | - | -
Pyridoxamine kinase | ATP + Pyridoxamine → ADP + H + Pyridoxamine 5 phosphate | cytosol | 2.7.1.35 | - | -

Genes: HEM13, RIB3, ERG20, GET3, FAD1, GSH1, GSH2, FOL2, HEM3, IDI1, UTR1, YEF1, POS5, QNS1, BNA6, CAB1, HEM2, FMN1, RIB4, RIB5, HEM4, HEM12